Idiomarina loihiensis L2TR SEED model (ModelSEED/ProjectNotebooks): Pterin biosynthesis
Organism: Idiomarina loihiensis L2TR
4 reactions and 3 genes.

1. NADPH:6,7-dihydropteridine oxidoreductase, EC 1.5.1.34
   NADPH + H+ + Dihydrobiopterin <=> NADP + Tetrahydrobiopterin  (cytosol)
   Genes: peg.2064

2. L-phenylalanine,tetrahydrobiopterin:oxygen, EC 1.14.16.1
   O2 + L-Phenylalanine + Tetrahydrobiopterin => L-Tyrosine + 4a-Hydroxytetrahydrobiopterin  (cytosol)
   Genes: peg.309

3. 4a-hydroxytetrahydrobiopterin hydro-lyase, EC 4.2.1.96
   4a-Hydroxytetrahydrobiopterin <=> H2O + Dihydrobiopterin  (cytosol)
   Genes: peg.308

4. NADH:6,7-dihydropteridine oxidoreductase, EC 1.5.1.34
   NADH + H+ + Dihydrobiopterin <=> NAD + Tetrahydrobiopterin  (cytosol)
   Genes: peg.2064